acetyl-CoA fermentation to butanoate II in an organism or community that the file does not name
Subsystem of BPE_RA7 (Devlin-Moyer/macaw), a genome-scale metabolic model of an organism or community that the file does not name. It holds 3 reactions and 9 genes.

- 2 acetyl-CoA <-> acetoacetyl-CoA + coenzyme A in the system. acetyl-CoA acetyltransferase;acetyl-CoA C-acetyltransferase;acetoacetyl-CoA beta-ketothiolase;acetoacetyl-CoA thiolase (EC 2.3.1.9), encoded by BP0422 or BP0447 or BP2059.
- acetoacetyl-CoA + NADPH + H+ -> (3R)-3-hydroxybutanoyl-CoA + NADP+ in the system. 3-hydroxybutyryl-CoA dehydrogenase;acetoacetyl-CoA reductase (EC 1.1.1.36), encoded by BP0772 or BP1150 or BP1672 or BP3244. PMID 10099235.
- crotonyl-CoA + ETF-Reduced -> butanoyl-CoA + ETF-Oxidized + H+ in the system. butyryl-CoA dehydrogenase;butanoyl-CoA dehydrogenase (EC 1.3.8.1), encoded by BP0310 or BP0634. PMID 13130521, 13319294, 13130522, 7601336.

Genes: BP0422, BP0447, BP2059, BP0310, BP0634, BP0772, BP1150, BP1672, BP3244